A KEGG organism pathway
Organism: Pseudemcibacter aquimaris (Prokaryotes > Bacteria > Alphaproteobacteria > Pseudemcibacter) (part 2 of 2)
The steps and any description are KEGG's general ones. This genome's genes are matched to them by orthology.

Further reactions:
* L-Glutamate + L-Cysteine => gamma-L-Glutamyl-L-cysteine. ATP + L-Glutamate + L-Cysteine <=> ADP + Orthophosphate + gamma-L-Glutamyl-L-cysteine (R00894, EC 6.3.2.2). Catalysed by glutamate---cysteine ligase: KW060_02110.
* trans,trans-Farnesyl diphosphate <=> di-trans,poly-cis-Undecaprenyl diphosphate. trans,trans-Farnesyl diphosphate + 8 Isopentenyl diphosphate <=> di-trans,poly-cis-Undecaprenyl diphosphate + 8 Diphosphate (R06447, EC 2.5.1.31). Catalysed by undecaprenyl diphosphate synthase: KW060_05470.
* trans,trans-Farnesyl diphosphate <=> all-trans-Octaprenyl diphosphate. trans,trans-Farnesyl diphosphate + 5 Isopentenyl diphosphate <=> all-trans-Octaprenyl diphosphate + 5 Diphosphate (R09248, EC 2.5.1.90). Catalysed by octaprenyl-diphosphate synthase: KW060_02435.
* Acyl-carrier protein + Malonyl-CoA <=> Malonyl-[acyl-carrier protein]. Malonyl-CoA + Acyl-carrier protein <=> CoA + Malonyl-[acyl-carrier protein] (R01626, EC 2.3.1.39). Catalysed by [acyl-carrier-protein] S-malonyltransferase: fabD (KW060_08850).
* Acetyl-CoA <=> Malonyl-CoA. ATP + Acetyl-CoA + HCO3- <=> ADP + Orthophosphate + Malonyl-CoA (R00742, EC 6.4.1.2). Catalysed by acetyl-CoA carboxylase, biotin carboxylase subunit: accC (KW060_09455); acetyl-CoA carboxylase carboxyl transferase subunit alpha: KW060_15390; acetyl-CoA carboxylase carboxyl transferase subunit beta: accD (KW060_02240); acetyl-CoA carboxylase biotin carboxyl carrier protein: accB (KW060_09450).
* Acetaldehyde <=> Acetate. Acetaldehyde + NAD+ + H2O <=> Acetate + NADH + H+ (R00710, EC 1.2.1.3). Catalysed by aldehyde dehydrogenase (NAD+): KW060_05790, KW060_07540.
* Acetate <=> Acetyl-CoA. ATP + Acetate + CoA <=> AMP + Diphosphate + Acetyl-CoA (R00235, EC 6.2.1.1). Catalysed by acetyl-CoA synthetase: acs (KW060_01155).
* Propanoyl-CoA + Acetyl-CoA <=> 2-Methylacetoacetyl-CoA. Propanoyl-CoA + Acetyl-CoA <=> CoA + 2-Methylacetoacetyl-CoA (R00927, EC 2.3.1.16). Catalysed by acetyl-CoA acyltransferase: fadA, pcaF.
* Malonyl-CoA <=> Dodecanoyl-[acyl-carrier protein]. Malonyl-CoA + Acetyl-CoA <=> Dodecanoyl-[acyl-carrier protein] (R11671). Catalysed by 3-oxoacyl-[acyl-carrier protein] reductase: KW060_07545, fabG (KW060_08845), KW060_15070; enoyl-[acyl-carrier protein] reductase I: fabI (KW060_12870); [acyl-carrier-protein] S-malonyltransferase: fabD.
* 4-Hydroxybenzoyl-CoA <=> 4-Hydroxybenzoate. 4-Hydroxybenzoyl-CoA + H2O <=> 4-Hydroxybenzoate + CoA (R01301, EC 3.1.2.23). Catalysed by 4-hydroxybenzoyl-CoA thioesterase: KW060_14110.
* L-Aspartate <=> Oxaloacetate. L-Aspartate + 2-Oxoglutarate <=> Oxaloacetate + L-Glutamate (R00355, EC 2.6.1.1). Catalysed by aspartate aminotransferase: KW060_05535; aspartate aminotransferase: KW060_14895.
* Oxaloacetate <=> Phosphoenolpyruvate. ATP + Oxaloacetate <=> ADP + Phosphoenolpyruvate + CO2 (R00341, EC 4.1.1.49). Catalysed by phosphoenolpyruvate carboxykinase (ATP): KW060_10405.
* Pyruvate <=> Phosphoenolpyruvate. ATP + Pyruvate <=> ADP + Phosphoenolpyruvate (R00200, EC 2.7.1.40). Catalysed by pyruvate kinase: pyk (KW060_09235).
* Pyruvate <=> Acetyl-CoA. Pyruvate + CoA + NAD+ <=> Acetyl-CoA + CO2 + NADH + H+ (R00209, EC 1.2.1.104). Catalysed by pyruvate dehydrogenase E1 component subunit alpha: pdhA (KW060_06660); pyruvate dehydrogenase E1 component subunit beta: KW060_06665; pyruvate dehydrogenase E1 component: KW060_14090; dihydrolipoyl dehydrogenase: KW060_04760, lpdA; pyruvate dehydrogenase E2 component (dihydrolipoyllysine-residue acetyltransferase): KW060_06670.
* Pyruvate <=> Acetyl-CoA. 2 Reduced ferredoxin + Acetyl-CoA + CO2 + 2 H+ <=> 2 Oxidized ferredoxin + Pyruvate + CoA (R01196, EC 1.2.7.11). Catalysed by 2-oxoglutarate/2-oxoacid ferredoxin oxidoreductase subunit alpha: KW060_09400; 2-oxoglutarate/2-oxoacid ferredoxin oxidoreductase subunit beta: KW060_09395.
* 4-Coumarate <=> 4-Hydroxystyrene. 4-Coumarate <=> 4-Hydroxystyrene + CO2 (R02952, EC 4.1.1.102). Catalysed by flavin prenyltransferase: KW060_13450.
* (S)-4-Hydroxymandelate <=> 4-Hydroxyphenylglyoxylate. (S)-4-Hydroxymandelate + Oxygen <=> 4-Hydroxyphenylglyoxylate + Hydrogen peroxide (R06633, EC 1.1.3.46). Catalysed by 4-hydroxymandelate oxidase: KW060_03495.
* L-Tyrosine <=> 3-(4-Hydroxyphenyl)pyruvate. L-Tyrosine + 2-Oxoglutarate <=> 3-(4-Hydroxyphenyl)pyruvate + L-Glutamate (R00734, EC 2.6.1.1, 2.6.1.9). Catalysed by aspartate aminotransferase: KW060_05535; aspartate aminotransferase: KW060_14895; histidinol-phosphate aminotransferase: KW060_08450, hisC, KW060_09940, KW060_10315, KW060_10320, KW060_10325, KW060_10330, KW060_10555.
* Dimethylallyl diphosphate <=> tRNA containing 6-isopentenyladenosine. Dimethylallyl diphosphate + tRNA adenine <=> Diphosphate + tRNA containing 6-isopentenyladenosine (R01122, EC 2.5.1.75). Catalysed by tRNA dimethylallyltransferase: miaA (KW060_10295).
* Dimethylallyl diphosphate <=> 1-Hydroxy-2-methyl-2-butenyl 4-diphosphate. Dimethylallyl diphosphate + 2 Oxidized ferredoxin + H2O <=> 1-Hydroxy-2-methyl-2-butenyl 4-diphosphate + 2 Reduced ferredoxin + 2 H+ (R08210, EC 1.17.7.4). Catalysed by 4-hydroxy-3-methylbut-2-en-1-yl diphosphate reductase: ispH.
* Isochorismate <=> Salicylate. Isochorismate <=> Salicylate + Pyruvate (R06602, EC 4.2.99.21). Catalysed by isochorismate pyruvate lyase: KW060_06620.
* L-Valine <=> 3-Methyl-2-oxobutanoic acid. L-Valine + H2O + NAD+ <=> 3-Methyl-2-oxobutanoic acid + Ammonia + NADH + H+ (R01434, EC 1.4.1.9). Catalysed by leucine dehydrogenase: KW060_03565.
* L-Isoleucine <=> (S)-3-Methyl-2-oxopentanoic acid. L-Isoleucine + NAD+ + H2O <=> (S)-3-Methyl-2-oxopentanoic acid + Ammonia + NADH + H+ (R02196, EC 1.4.1.9). Catalysed by leucine dehydrogenase: KW060_03565.
* 2-Oxoglutarate <=> Succinyl-CoA. 2 Reduced ferredoxin + Succinyl-CoA + CO2 + 2 H+ <=> 2 Oxidized ferredoxin + 2-Oxoglutarate + CoA (R01197, EC 1.2.7.11, 1.2.7.3). Catalysed by 2-oxoglutarate/2-oxoacid ferredoxin oxidoreductase subunit alpha: KW060_09400; 2-oxoglutarate/2-oxoacid ferredoxin oxidoreductase subunit beta: KW060_09395.
* 2-Oxoglutarate <=> Succinyl-CoA. 2-Oxoglutarate + CoA + NAD+ <=> Succinyl-CoA + CO2 + NADH + H+ (R08549, EC 1.2.1.105). Catalysed by 2-oxoglutarate dehydrogenase E1 component: KW060_14670; dihydrolipoyl dehydrogenase: KW060_04760, lpdA; 2-oxoglutarate dehydrogenase E2 component (dihydrolipoamide succinyltransferase): odhB (KW060_14665).
* L-Glutamate <=> 2-Oxoglutarate. 2 L-Glutamate + NADP+ <=> L-Glutamine + 2-Oxoglutarate + NADPH + H+ (R00114, EC 1.4.1.13). Catalysed by glutamate synthase (NADPH) large chain: gltB (KW060_00105); glutamate synthase (NADPH) small chain: KW060_00100.
* L-Glutamate <=> L-Glutamyl 5-phosphate. ATP + L-Glutamate <=> ADP + L-Glutamyl 5-phosphate (R00239, EC 2.7.2.11). Catalysed by glutamate 5-kinase: proB (KW060_14510).
* L-Glutamate <=> N-Acetyl-L-glutamate. Acetyl-CoA + L-Glutamate <=> CoA + N-Acetyl-L-glutamate (R00259, EC 2.3.1.1). Catalysed by glutamate N-acetyltransferase / amino-acid N-acetyltransferase: argJ (KW060_15380).
* N-Acetyl-L-glutamate <=> N-Acetyl-L-glutamate 5-phosphate. ATP + N-Acetyl-L-glutamate <=> ADP + N-Acetyl-L-glutamate 5-phosphate (R02649, EC 2.7.2.8). Catalysed by acetylglutamate kinase: argB (KW060_13385).
* Links L-2,4-Diaminobutanoate and 1,3-Diaminopropane. L-2,4-Diaminobutanoate <=> 1,3-Diaminopropane + CO2 (R07650, EC 4.1.1.86). Catalysed by L-2,4-diaminobutyrate decarboxylase: KW060_10740, KW060_10745.
* Uroporphyrinogen I <=> Coproporphyrinogen I. Uroporphyrinogen I <=> Coproporphyrinogen I + 4 CO2 (R04972, EC 4.1.1.37). Catalysed by uroporphyrinogen decarboxylase: hemE.
* Heme <=> Heme O. Heme + H2O + trans,trans-Farnesyl diphosphate <=> Heme O + Diphosphate (R07411, EC 2.5.1.141). Catalysed by heme o synthase: KW060_02340.
* Heme O <=> Heme A. Heme O + H2O + 2 Acceptor <=> Heme A + 2 Reduced acceptor (R07412, EC 1.17.99.9). Catalysed by heme a synthase: KW060_06275.
* 3-Phospho-D-glycerate <=> 3-Phospho-D-glyceroyl phosphate. ATP + 3-Phospho-D-glycerate <=> ADP + 3-Phospho-D-glyceroyl phosphate (R01512, EC 2.7.2.3). Catalysed by phosphoglycerate kinase: KW060_01380.
* 3-Phospho-D-glycerate <=> 3-Phosphonooxypyruvate. 3-Phospho-D-glycerate + NAD+ <=> 3-Phosphonooxypyruvate + NADH + H+ (R01513, EC 1.1.1.95). Catalysed by D-3-phosphoglycerate dehydrogenase / 2-oxoglutarate reductase: serA (KW060_01510), KW060_09155.
* L-Serine <=> Pyruvate. L-Serine <=> Pyruvate + Ammonia (R00220, EC 4.3.1.17, 4.3.1.19). Catalysed by L-serine dehydratase: KW060_00680; threonine dehydratase: KW060_03700, KW060_03935, KW060_04830.
* L-Serine <=> O-Phospho-L-serine. O-Phospho-L-serine + H2O <=> L-Serine + Orthophosphate (R00582, EC 3.1.3.3). Catalysed by phosphoserine phosphatase: serB (KW060_10300).
* O-Phospho-L-serine <=> 3-Phosphonooxypyruvate. O-Phospho-L-serine + 2-Oxoglutarate <=> 3-Phosphonooxypyruvate + L-Glutamate (R04173, EC 2.6.1.52). Catalysed by phosphoserine aminotransferase: KW060_01505.
* L-Cystathionine <=> L-Homocysteine. L-Cystathionine + H2O <=> L-Homocysteine + Ammonia + Pyruvate (R01286, EC 4.4.1.13). Catalysed by cysteine-S-conjugate beta-lyase: metC (KW060_03885); cysteine-S-conjugate beta-lyase: KW060_02590, KW060_06210, KW060_06240, KW060_06245, KW060_06450.
* L-Homocysteine <=> L-Methionine. 5-Methyltetrahydrofolate + L-Homocysteine <=> Tetrahydrofolate + L-Methionine (R00946, EC 2.1.1.13). Catalysed by 5-methyltetrahydrofolate--homocysteine methyltransferase: KW060_01295, metH (KW060_01300).
* 2-(2'-Methylthio)ethylmalic acid <=> 3-(2'-Methylthio)ethylmalic acid (R08620, EC 4.2.1.170). Catalysed by 3-isopropylmalate/(R)-2-methylmalate dehydratase large subunit: leuC.
* 2-Oxo-5-methylthiopentanoic acid <=> Homomethionine. 2-Oxo-5-methylthiopentanoic acid + L-Amino acid <=> Homomethionine + 2-Oxo acid (R08622, EC 2.6.1.-). Catalysed by branched-chain amino acid aminotransferase: KW060_06115.
* D-Glycerate <=> 2-Phospho-D-glycerate. D-Glycerate + ATP <=> 2-Phospho-D-glycerate + ADP (R08572, EC 2.7.1.165). Catalysed by glycerate 2-kinase: KW060_04940.
* 2-Phospho-D-glycerate <=> Phosphoenolpyruvate. 2-Phospho-D-glycerate <=> Phosphoenolpyruvate + H2O (R00658, EC 4.2.1.11). Catalysed by enolase 1/2/3: eno (KW060_08690).
* 2-Phospho-D-glycerate <=> 3-Phospho-D-glycerate (R01518, EC 5.4.2.12). Catalysed by 2,3-bisphosphoglycerate-independent phosphoglycerate mutase: gpmI (KW060_14535).
* Ammonia <=> L-Glutamine. L-Glutamine + H2O <=> L-Glutamate + Ammonia (R00256, EC 3.5.1.2, 6.3.5.5). Catalysed by carbamoyl-phosphate synthase large subunit: carB; carbamoyl-phosphate synthase small subunit: carA; phosphoribosylformylglycinamidine synthase subunit PurQ / glutaminase: purQ (KW060_07310).
* L-Proline <=> (S)-1-Pyrroline-5-carboxylate. L-Proline + NAD+ <=> (S)-1-Pyrroline-5-carboxylate + NADH + H+ (R01248, EC 1.5.1.2). Catalysed by pyrroline-5-carboxylate reductase: proC (KW060_06100), KW060_12340.
* L-Proline <=> (S)-1-Pyrroline-5-carboxylate. L-Proline + NADP+ <=> (S)-1-Pyrroline-5-carboxylate + NADPH + H+ (R01251, EC 1.5.1.2). Catalysed by pyrroline-5-carboxylate reductase: proC, KW060_12340.
* L-Proline <=> (S)-1-Pyrroline-5-carboxylate. L-Proline + Quinone <=> (S)-1-Pyrroline-5-carboxylate + Hydroquinone (R01253, EC 1.5.5.2). Catalysed by RHH-type transcriptional regulator, proline utilization regulon repressor / proline dehydrogenase / delta 1-pyrroline-5-carboxylate dehydrogenase: putA (KW060_00685).
* Links D-Glyceraldehyde and D-Glycerate. D-Glyceraldehyde + NAD+ + H2O <=> D-Glycerate + NADH + H+ (R01752, EC 1.2.1.3). Catalysed by aldehyde dehydrogenase (NAD+): KW060_05790, KW060_07540.
* CDP-diacylglycerol <=> Phosphatidylserine. CDP-diacylglycerol + L-Serine <=> CMP + Phosphatidylserine (R01800, EC 2.7.8.8). Catalysed by CDP-diacylglycerol---serine O-phosphatidyltransferase: pssA (KW060_05225).
* Phosphatidylserine <=> Phosphatidylethanolamine. Phosphatidylserine <=> Phosphatidylethanolamine + CO2 (R02055, EC 4.1.1.65). Catalysed by phosphatidylserine decarboxylase: KW060_05220.
* Phosphatidate <=> CDP-diacylglycerol. CTP + Phosphatidate <=> Diphosphate + CDP-diacylglycerol (R01799, EC 2.7.7.41). Catalysed by phosphatidate cytidylyltransferase: KW060_05475.
* Phosphatidate <=> 1-Acyl-sn-glycerol 3-phosphate. Phosphatidate + CoA <=> 1-Acyl-sn-glycerol 3-phosphate + Acyl-CoA (R02241, EC 2.3.1.51). Catalysed by 1-acyl-sn-glycerol-3-phosphate acyltransferase: KW060_00155, KW060_14420.
* ADP <=> ATP. ATP + NDP <=> ADP + Nucleoside triphosphate (R00331, EC 2.7.4.6). Catalysed by nucleoside-diphosphate kinase: ndk (KW060_08750).
* L-Ornithine <=> L-Glutamate 5-semialdehyde. L-Ornithine + 2-Oxoglutarate <=> L-Glutamate 5-semialdehyde + L-Glutamate (R00667, EC 2.6.1.13). Catalysed by ornithine--oxo-acid transaminase: rocD (KW060_04325).
* L-Glutamate 5-semialdehyde <=> L-Glutamyl 5-phosphate. L-Glutamate 5-semialdehyde + Orthophosphate + NADP+ <=> L-Glutamyl 5-phosphate + NADPH + H+ (R03313, EC 1.2.1.41). Catalysed by glutamate-5-semialdehyde dehydrogenase: KW060_14515.
* N-Acetyl-L-glutamate 5-semialdehyde <=> N-Acetyl-L-glutamate 5-phosphate. N-Acetyl-L-glutamate 5-semialdehyde + Orthophosphate + NADP+ <=> N-Acetyl-L-glutamate 5-phosphate + NADPH + H+ (R03443, EC 1.2.1.38). Catalysed by N-acetyl-gamma-glutamyl-phosphate reductase: argC (KW060_06405).
* L-Ornithine <=> L-Proline. L-Ornithine <=> L-Proline + Ammonia (R00671, EC 4.3.1.12). Catalysed by ornithine cyclodeaminase: KW060_12680.
* sn-Glycerol 3-phosphate <=> Glycerone phosphate. sn-Glycerol 3-phosphate + NAD+ <=> Glycerone phosphate + NADH + H+ (R00842, EC 1.1.1.94). Catalysed by glycerol-3-phosphate dehydrogenase (NAD(P)+): KW060_15700.
* sn-Glycerol 3-phosphate <=> Glycerone phosphate. sn-Glycerol 3-phosphate + NADP+ <=> Glycerone phosphate + NADPH + H+ (R00844, EC 1.1.1.94). Catalysed by glycerol-3-phosphate dehydrogenase (NAD(P)+): KW060_15700.
* sn-Glycerol 3-phosphate <=> 1-Acyl-sn-glycerol 3-phosphate. Acyl phosphate + sn-Glycerol 3-phosphate <=> 1-Acyl-sn-glycerol 3-phosphate + Orthophosphate (R12241, EC 2.3.1.275). Catalysed by acyl phosphate:glycerol-3-phosphate acyltransferase: plsY (KW060_03455).
* D-Ribulose 5-phosphate <=> D-Xylulose 5-phosphate (R01529, EC 5.1.3.1). Catalysed by ribulose-phosphate 3-epimerase: rpe (KW060_15585).
* 2-Polyprenyl-6-methoxyphenol <=> 2-Polyprenyl-6-methoxy-1,4-benzoquinone. 2-Polyprenyl-6-methoxyphenol + Oxygen <=> 2-Polyprenyl-6-methoxy-1,4-benzoquinone + H2O (R08773, EC 1.14.13.-). Catalysed by 2-octaprenyl-6-methoxyphenol hydroxylase: KW060_14770.
* 2-Polyprenyl-6-methoxy-1,4-benzoquinone <=> 2-Polyprenyl-3-methyl-6-methoxy-1,4-benzoquinone. 2-Polyprenyl-6-methoxy-1,4-benzoquinone + S-Adenosyl-L-methionine <=> 2-Polyprenyl-3-methyl-6-methoxy-1,4-benzoquinone + S-Adenosyl-L-homocysteine (R08774). Catalysed by demethylmenaquinone methyltransferase / 2-methoxy-6-polyprenyl-1,4-benzoquinol methylase: ubiE.
* 2-Polyprenyl-3-methyl-6-methoxy-1,4-benzoquinone <=> 2-Polyprenyl-3-methyl-5-hydroxy-6-methoxy-1,4-benzoquinone. 2-Polyprenyl-3-methyl-6-methoxy-1,4-benzoquinone + Reduced acceptor + Oxygen <=> 2-Polyprenyl-3-methyl-5-hydroxy-6-methoxy-1,4-benzoquinone + Acceptor + H2O (R08775, EC 1.14.13.-). Catalysed by 3-demethoxyubiquinol 3-hydroxylase: KW060_00950.
* D-Fructose 6-phosphate <=> D-Fructose 1,6-bisphosphate. ATP + D-Fructose 6-phosphate <=> ADP + D-Fructose 1,6-bisphosphate (R00756, EC 2.7.1.11). Catalysed by ATP-dependent phosphofructokinase / diphosphate-dependent phosphofructokinase: KW060_14735.
* D-Fructose 1,6-bisphosphate <=> Glycerone phosphate + D-Glyceraldehyde 3-phosphate (R01068, EC 4.1.2.13). Catalysed by fructose-bisphosphate aldolase, class II: fbaA (KW060_03235).
* D-Glyceraldehyde 3-phosphate <=> Glycerone phosphate (R01015, EC 5.3.1.1). Catalysed by triosephosphate isomerase (TIM): tpiA (KW060_08705).
* D-Glyceraldehyde 3-phosphate <=> 3-Phospho-D-glyceroyl phosphate. D-Glyceraldehyde 3-phosphate + Orthophosphate + NAD+ <=> 3-Phospho-D-glyceroyl phosphate + NADH + H+ (R01061, EC 1.2.1.12). Catalysed by glyceraldehyde 3-phosphate dehydrogenase (phosphorylating): gap (KW060_01385).
* D-Glyceraldehyde 3-phosphate + D-Fructose 6-phosphate <=> D-Erythrose 4-phosphate + D-Xylulose 5-phosphate. D-Fructose 6-phosphate + D-Glyceraldehyde 3-phosphate <=> D-Erythrose 4-phosphate + D-Xylulose 5-phosphate (R01067, EC 2.2.1.1). Catalysed by transketolase: tkt (KW060_01390).
* D-Glyceraldehyde 3-phosphate + Sedoheptulose 7-phosphate <=> D-Xylulose 5-phosphate + D-Ribose 5-phosphate. Sedoheptulose 7-phosphate + D-Glyceraldehyde 3-phosphate <=> D-Ribose 5-phosphate + D-Xylulose 5-phosphate (R01641, EC 2.2.1.1). Catalysed by transketolase: tkt.
* D-Ribose 5-phosphate <=> 5-Phospho-alpha-D-ribose 1-diphosphate. ATP + D-Ribose 5-phosphate <=> AMP + 5-Phospho-alpha-D-ribose 1-diphosphate (R01049, EC 2.7.6.1). Catalysed by ribose-phosphate pyrophosphokinase: KW060_06070.
* D-Ribose 5-phosphate <=> D-Ribulose 5-phosphate (R01056, EC 5.3.1.6). Catalysed by ribose 5-phosphate isomerase B: rpiB (KW060_03990).
* D-Glyceraldehyde 3-phosphate + Sedoheptulose 7-phosphate <=> D-Erythrose 4-phosphate + D-Fructose 6-phosphate. Sedoheptulose 7-phosphate + D-Glyceraldehyde 3-phosphate <=> D-Erythrose 4-phosphate + D-Fructose 6-phosphate (R08575, EC 2.2.1.2). Catalysed by transaldolase: fsa (KW060_14600).
* D-Fructose 6-phosphate <=> D-Fructose 1,6-bisphosphate. D-Fructose 1,6-bisphosphate + H2O <=> D-Fructose 6-phosphate + Orthophosphate (R00762, EC 3.1.3.11). Catalysed by fructose-1,6-bisphosphatase II / sedoheptulose-1,7-bisphosphatase: glpX (KW060_03735).
* D-Fructose 6-phosphate <=> D-Fructose 1,6-bisphosphate. Diphosphate + D-Fructose 6-phosphate <=> Orthophosphate + D-Fructose 1,6-bisphosphate (R00764, EC 2.7.1.90). Catalysed by ATP-dependent phosphofructokinase / diphosphate-dependent phosphofructokinase: KW060_14735.
* 2-Oxoadipate <=> Glutaryl-CoA. 2-Oxoadipate + CoA + NAD+ <=> Glutaryl-CoA + CO2 + NADH + H+ (R01933, EC 1.2.1.-). Catalysed by dihydrolipoyl dehydrogenase: KW060_04760, lpdA; 2-oxoglutarate dehydrogenase E2 component (dihydrolipoamide succinyltransferase): odhB.
* Glutaryl-CoA <=> Crotonoyl-CoA. Glutaryl-CoA + Electron-transferring flavoprotein <=> Crotonoyl-CoA + Reduced electron-transferring flavoprotein + CO2 (R02488, EC 1.3.8.6). Catalysed by glutaryl-CoA dehydrogenase: KW060_03760.
* N6-(L-1,3-Dicarboxypropyl)-L-lysine <=> L-Lysine. N6-(L-1,3-Dicarboxypropyl)-L-lysine + NAD+ + H2O <=> L-Lysine + 2-Oxoglutarate + NADH + H+ (R00715, EC 1.5.1.7). Catalysed by saccharopine dehydrogenase (NAD+, L-lysine forming): KW060_12350.
* Indole <=> L-Tryptophan. L-Serine + Indole <=> L-Tryptophan + H2O (R00674, EC 4.2.1.20). Catalysed by tryptophan synthase alpha chain: trpA; tryptophan synthase beta chain: trpB.
* L-Arginine <=> Urea + L-Ornithine. L-Arginine + H2O <=> L-Ornithine + Urea (R00551, EC 3.5.3.1). Catalysed by arginase: rocF (KW060_04330).
* Agmatine <=> Putrescine. Agmatine + H2O <=> Putrescine + Urea (R01157, EC 3.5.3.11). Catalysed by agmatinase: speB (KW060_11130), speB (KW060_13340).
* Propanoyl-CoA <=> (S)-Methylmalonyl-CoA. ATP + Propanoyl-CoA + HCO3- <=> ADP + Orthophosphate + (S)-Methylmalonyl-CoA (R01859, EC 6.4.1.3). Catalysed by propionyl-CoA carboxylase alpha subunit: KW060_03280; propionyl-CoA carboxylase beta subunit: KW060_03275.
* Prephenate <=> 3-(4-Hydroxyphenyl)pyruvate. Prephenate + NAD+ <=> 3-(4-Hydroxyphenyl)pyruvate + CO2 + NADH + H+ (R01728, EC 1.3.1.12). Catalysed by cyclohexadieny/prephenate dehydrogenase: KW060_14405.
* Isocitrate <=> Oxalosuccinate. Isocitrate + NADP+ <=> Oxalosuccinate + NADPH + H+ (R01899, EC 1.1.1.42). Catalysed by isocitrate dehydrogenase: KW060_05195.
* Oxalosuccinate <=> 2-Oxoglutarate. Oxalosuccinate <=> 2-Oxoglutarate + CO2 (R00268, EC 1.1.1.42). Catalysed by isocitrate dehydrogenase: KW060_05195.
* (S)-Malate <=> Fumarate. (S)-Malate <=> Fumarate + H2O (R01082, EC 4.2.1.2). Catalysed by fumarate hydratase, class I: KW060_13055.
* beta-D-Glucose 6-phosphate <=> D-Glucono-1,5-lactone 6-phosphate. beta-D-Glucose 6-phosphate + NADP+ <=> D-Glucono-1,5-lactone 6-phosphate + NADPH + H+ (R02736, EC 1.1.1.363, 1.1.1.49). Catalysed by glucose-6-phosphate 1-dehydrogenase: KW060_10835.
* D-Glucono-1,5-lactone 6-phosphate <=> 6-Phospho-D-gluconate. D-Glucono-1,5-lactone 6-phosphate + H2O <=> 6-Phospho-D-gluconate (R02035, EC 3.1.1.31). Catalysed by 6-phosphogluconolactonase: pgl (KW060_10830).
* 6-Phospho-D-gluconate <=> D-Ribulose 5-phosphate. 6-Phospho-D-gluconate + NADP+ <=> D-Ribulose 5-phosphate + CO2 + NADPH + H+ (R01528, EC 1.1.1.44). Catalysed by 6-phosphogluconate dehydrogenase: gnd (KW060_12475).
* 6-Phospho-D-gluconate <=> D-Ribulose 5-phosphate. 6-Phospho-D-gluconate + NAD+ <=> D-Ribulose 5-phosphate + CO2 + NADH + H+ (R10221, EC 1.1.1.343). Catalysed by 6-phosphogluconate dehydrogenase: gnd.
* beta-D-Glucose 6-phosphate <=> D-Glucono-1,5-lactone 6-phosphate. beta-D-Glucose 6-phosphate + NAD+ <=> D-Glucono-1,5-lactone 6-phosphate + NADH + H+ (R10907, EC 1.1.1.363). Catalysed by glucose-6-phosphate 1-dehydrogenase: KW060_10835.
* D-Glucose 6-phosphate <=> D-Glucose. ATP + D-Glucose <=> ADP + D-Glucose 6-phosphate (R00299, EC 2.7.1.2). Catalysed by glucokinase: glk (KW060_10825), KW060_12380.
* D-Glucose <=> D-Glucono-1,5-lactone. D-Glucose + Ubiquinone <=> D-Glucono-1,5-lactone + Ubiquinol (R06620, EC 1.1.5.2). Catalysed by quinoprotein glucose dehydrogenase: KW060_12945, KW060_13995, KW060_14005, KW060_14015.
* D-Glucose 6-phosphate <=> 1D-myo-Inositol 3-phosphate (R07324, EC 5.5.1.4). Catalysed by myo-inositol-1-phosphate synthase: KW060_02745.
* 1D-myo-Inositol 3-phosphate <=> myo-Inositol. 1D-myo-Inositol 3-phosphate + H2O <=> myo-Inositol + Orthophosphate (R01187, EC 3.1.3.25). Catalysed by myo-inositol-1(or 4)-monophosphatase: KW060_09165.
* L-Homoserine <=> O-Succinyl-L-homoserine. Succinyl-CoA + L-Homoserine <=> CoA + O-Succinyl-L-homoserine (R01777, EC 2.3.1.46). Catalysed by homoserine O-acetyltransferase/O-succinyltransferase: KW060_14395.
* O-Succinyl-L-homoserine <=> Succinate + L-Cystathionine. O-Succinyl-L-homoserine + L-Cysteine <=> L-Cystathionine + Succinate (R03260, EC 2.5.1.48). Catalysed by cystathionine gamma-synthase: KW060_12540.
* Succinate <=> Succinyl-CoA. ATP + Succinate + CoA <=> ADP + Orthophosphate + Succinyl-CoA (R00405, EC 6.2.1.5). Catalysed by succinyl-CoA synthetase alpha subunit: sucD (KW060_14675); succinyl-CoA synthetase beta subunit: sucC (KW060_14680).
* Succinate <=> Fumarate. Quinone + Succinate <=> Hydroquinone + Fumarate (R02164, EC 1.3.5.1). Catalysed by succinate dehydrogenase flavoprotein subunit: sdhA (KW060_00375); succinate dehydrogenase iron-sulfur subunit: KW060_00370; succinate dehydrogenase cytochrome b subunit: sdhC (KW060_00385); succinate dehydrogenase membrane anchor subunit: sdhD (KW060_00380).
* L-Threonine <=> Glycine. L-Threonine <=> Glycine + Acetaldehyde (R00751, EC 4.1.2.48). Catalysed by threonine aldolase: KW060_13010.
* L-Threonine <=> 2-Oxobutanoate. L-Threonine <=> 2-Oxobutanoate + Ammonia (R00996, EC 4.3.1.19). Catalysed by threonine dehydratase: KW060_03700, KW060_03935, KW060_04830.
* Penicillin <=> 6-Aminopenicillanate. Penicillin + H2O <=> Carboxylate + 6-Aminopenicillanate (R02170, EC 3.5.1.11). Catalysed by penicillin G amidase: KW060_08095, KW060_13980.
* Fe-coproporphyrin III <=> Coproporphyrin III. Fe-coproporphyrin III + 2 H+ <=> Coproporphyrin III + Fe2+ (R11329, EC 4.99.1.9). Catalysed by protoporphyrin/coproporphyrin ferrochelatase: hemH.
* Aminofructose 6-phosphate <=> Iminoerythrose 4-phosphate. Aminofructose 6-phosphate + D-Ribose 5-phosphate <=> Iminoerythrose 4-phosphate + Sedoheptulose 7-phosphate (R06590, EC 2.2.1.1). Catalysed by transketolase: tkt.
* AMP <=> ADP. ATP + AMP <=> 2 ADP (R00127, EC 2.7.4.3). Catalysed by adenylate kinase: KW060_03210.
* IMP <=> 1-(5'-Phosphoribosyl)-5-formamido-4-imidazolecarboxamide. IMP + H2O <=> 1-(5'-Phosphoribosyl)-5-formamido-4-imidazolecarboxamide (R01127, EC 3.5.4.10). Catalysed by phosphoribosylaminoimidazolecarboxamide formyltransferase / IMP cyclohydrolase: purH (KW060_15595).
* IMP <=> Xanthosine 5'-phosphate. IMP + NAD+ + H2O <=> Xanthosine 5'-phosphate + NADH + H+ (R01130, EC 1.1.1.205). Catalysed by IMP dehydrogenase: guaB (KW060_09025).
* L-Asparagine <=> L-Aspartate. L-Asparagine + H2O <=> L-Aspartate + Ammonia (R00485, EC 3.5.1.1). Catalysed by L-asparaginase / beta-aspartyl-peptidase: KW060_14180.
* Sulfate <=> Adenylyl sulfate. ATP + Sulfate <=> Diphosphate + Adenylyl sulfate (R00529, EC 2.7.7.4). Catalysed by bifunctional enzyme CysN/CysC: cysN (KW060_14925); sulfate adenylyltransferase subunit 2: cysD (KW060_14920).
* N-Acetylornithine <=> L-Ornithine. N-Acetylornithine + H2O <=> Acetate + L-Ornithine (R00669, EC 3.5.1.16). Catalysed by acetylornithine deacetylase: argE (KW060_02655).
* Ethanol <=> Acetaldehyde. Ethanol + NAD+ <=> Acetaldehyde + NADH + H+ (R00754, EC 1.1.1.1). Catalysed by alcohol dehydrogenase: KW060_07640, KW060_14085; S-(hydroxymethyl)glutathione dehydrogenase / alcohol dehydrogenase: KW060_14845.
* 5-Phosphoribosylamine <=> 5-Phospho-alpha-D-ribose 1-diphosphate. 5-Phosphoribosylamine + Diphosphate + L-Glutamate <=> L-Glutamine + 5-Phospho-alpha-D-ribose 1-diphosphate + H2O (R01072, EC 2.4.2.14). Catalysed by amidophosphoribosyltransferase: purF (KW060_08930).
* L-Leucine <=> 4-Methyl-2-oxopentanoate. L-Leucine + H2O + NAD+ <=> 4-Methyl-2-oxopentanoate + Ammonia + NADH + H+ (R01088, EC 1.4.1.9). Catalysed by leucine dehydrogenase: KW060_03565.
* L-Leucine <=> 4-Methyl-2-oxopentanoate. L-Leucine + 2-Oxoglutarate <=> 4-Methyl-2-oxopentanoate + L-Glutamate (R01090, EC 2.6.1.42). Catalysed by branched-chain amino acid aminotransferase: KW060_06115.
* Butanoyl-CoA <=> Crotonoyl-CoA. Butanoyl-CoA + FAD <=> FADH2 + Crotonoyl-CoA (R01175, EC 1.3.8.7). Catalysed by acyl-CoA dehydrogenase: KW060_14160.
* beta-D-Glucose <=> beta-D-Glucose 6-phosphate. ATP + beta-D-Glucose <=> ADP + beta-D-Glucose 6-phosphate (R01600, EC 2.7.1.2). Catalysed by glucokinase: glk, KW060_12380.
* Apo-[acyl-carrier protein] <=> Acyl-carrier protein. CoA + Apo-[acyl-carrier protein] <=> Adenosine 3',5'-bisphosphate + Acyl-carrier protein (R01625, EC 2.7.8.7). Catalysed by holo-[acyl-carrier protein] synthase: acpS (KW060_04305).
* alpha-D-Glucose <=> alpha-D-Glucose 6-phosphate. ATP + alpha-D-Glucose <=> ADP + alpha-D-Glucose 6-phosphate (R01786, EC 2.7.1.2). Catalysed by glucokinase: glk, KW060_12380.
* (S)-3-Hydroxybutanoyl-CoA <=> Acetoacetyl-CoA. (S)-3-Hydroxybutanoyl-CoA + NAD+ <=> Acetoacetyl-CoA + NADH + H+ (R01975, EC 1.1.1.35). Catalysed by 3-hydroxyacyl-CoA dehydrogenase / enoyl-CoA hydratase / 3-hydroxybutyryl-CoA epimerase / enoyl-CoA isomerase: fadB (KW060_12040).
* N-Acetylornithine <=> N-Acetyl-L-glutamate 5-semialdehyde. N-Acetylornithine + 2-Oxoglutarate <=> N-Acetyl-L-glutamate 5-semialdehyde + L-Glutamate (R02283, EC 2.6.1.11). Catalysed by acetylornithine/N-succinyldiaminopimelate aminotransferase: KW060_10240.
* (S)-3-Hydroxybutanoyl-CoA <=> Crotonoyl-CoA. (S)-3-Hydroxybutanoyl-CoA <=> Crotonoyl-CoA + H2O (R03026, EC 4.2.1.17). Catalysed by 3-hydroxyacyl-CoA dehydrogenase / enoyl-CoA hydratase / 3-hydroxybutyryl-CoA epimerase / enoyl-CoA isomerase: fadB.
* (S)-2-Methylbutanoyl-CoA <=> 2-Methylbut-2-enoyl-CoA. (S)-2-Methylbutanoyl-CoA + Acceptor <=> 2-Methylbut-2-enoyl-CoA + Reduced acceptor (R03172, EC 1.3.8.7). Catalysed by acyl-CoA dehydrogenase: KW060_14160.
* 5-Phosphoribosylamine <=> 5'-Phosphoribosylglycinamide. ATP + 5-Phosphoribosylamine + Glycine <=> ADP + Orthophosphate + 5'-Phosphoribosylglycinamide (R04144, EC 6.3.4.13). Catalysed by phosphoribosylamine---glycine ligase: purD (KW060_02040).
* 5'-Phosphoribosylglycinamide <=> 5'-Phosphoribosyl-N-formylglycinamide. 10-Formyltetrahydrofolate + 5'-Phosphoribosylglycinamide <=> Tetrahydrofolate + 5'-Phosphoribosyl-N-formylglycinamide (R04325, EC 2.1.2.2). Catalysed by phosphoribosylglycinamide formyltransferase 1: purN (KW060_06530).
* 5'-Phosphoribosyl-N-formylglycinamide <=> 2-(Formamido)-N1-(5'-phosphoribosyl)acetamidine. ATP + 5'-Phosphoribosyl-N-formylglycinamide + L-Glutamine + H2O <=> ADP + Orthophosphate + 2-(Formamido)-N1-(5'-phosphoribosyl)acetamidine + L-Glutamate (R04463, EC 6.3.5.3). Catalysed by phosphoribosylformylglycinamidine synthase subunit PurS: purS (KW060_07315); phosphoribosylformylglycinamidine synthase subunit PurQ / glutaminase: purQ; phosphoribosylformylglycinamidine synthase subunit PurL: purL (KW060_07305).
* 2-(Formamido)-N1-(5'-phosphoribosyl)acetamidine <=> Aminoimidazole ribotide. ATP + 2-(Formamido)-N1-(5'-phosphoribosyl)acetamidine <=> ADP + Orthophosphate + Aminoimidazole ribotide (R04208, EC 6.3.3.1). Catalysed by phosphoribosylformylglycinamidine cyclo-ligase: purM (KW060_06535).
* Aminoimidazole ribotide <=> 5-Carboxyamino-1-(5-phospho-D-ribosyl)imidazole. ATP + Aminoimidazole ribotide + HCO3- <=> ADP + Orthophosphate + 5-Carboxyamino-1-(5-phospho-D-ribosyl)imidazole (R07404, EC 6.3.4.18). Catalysed by 5-(carboxyamino)imidazole ribonucleotide synthase: KW060_13470.
* 5-Carboxyamino-1-(5-phospho-D-ribosyl)imidazole <=> 1-(5-Phospho-D-ribosyl)-5-amino-4-imidazolecarboxylate (R07405, EC 5.4.99.18). Catalysed by 5-(carboxyamino)imidazole ribonucleotide mutase: purE (KW060_13465).
* 1-(5-Phospho-D-ribosyl)-5-amino-4-imidazolecarboxylate <=> 1-(5'-Phosphoribosyl)-5-amino-4-(N-succinocarboxamide)-imidazole. ATP + 1-(5-Phospho-D-ribosyl)-5-amino-4-imidazolecarboxylate + L-Aspartate <=> ADP + Orthophosphate + 1-(5'-Phosphoribosyl)-5-amino-4-(N-succinocarboxamide)-imidazole (R04591, EC 6.3.2.6). Catalysed by phosphoribosylaminoimidazole-succinocarboxamide synthase: KW060_07320.
* 1-(5'-Phosphoribosyl)-5-amino-4-(N-succinocarboxamide)-imidazole <=> 1-(5'-Phosphoribosyl)-5-amino-4-imidazolecarboxamide. 1-(5'-Phosphoribosyl)-5-amino-4-(N-succinocarboxamide)-imidazole <=> Fumarate + 1-(5'-Phosphoribosyl)-5-amino-4-imidazolecarboxamide (R04559, EC 4.3.2.2). Catalysed by adenylosuccinate lyase: purB (KW060_07330).
* 1-(5'-Phosphoribosyl)-5-amino-4-imidazolecarboxamide <=> 1-(5'-Phosphoribosyl)-5-formamido-4-imidazolecarboxamide. 10-Formyltetrahydrofolate + 1-(5'-Phosphoribosyl)-5-amino-4-imidazolecarboxamide <=> Tetrahydrofolate + 1-(5'-Phosphoribosyl)-5-formamido-4-imidazolecarboxamide (R04560, EC 2.1.2.3). Catalysed by phosphoribosylaminoimidazolecarboxamide formyltransferase / IMP cyclohydrolase: purH.
* (2S,3S)-3-Hydroxy-2-methylbutanoyl-CoA <=> 2-Methylacetoacetyl-CoA. (2S,3S)-3-Hydroxy-2-methylbutanoyl-CoA + NAD+ <=> 2-Methylacetoacetyl-CoA + NADH + H+ (R04203, EC 1.1.1.35). Catalysed by 3-hydroxyacyl-CoA dehydrogenase / enoyl-CoA hydratase / 3-hydroxybutyryl-CoA epimerase / enoyl-CoA isomerase: fadB.
* (2S,3S)-3-Hydroxy-2-methylbutanoyl-CoA <=> 2-Methylbut-2-enoyl-CoA. (2S,3S)-3-Hydroxy-2-methylbutanoyl-CoA <=> 2-Methylbut-2-enoyl-CoA + H2O (R04204, EC 4.2.1.17). Catalysed by 3-hydroxyacyl-CoA dehydrogenase / enoyl-CoA hydratase / 3-hydroxybutyryl-CoA epimerase / enoyl-CoA isomerase: fadB.
* 2-Octaprenyl-6-methoxy-1,4-benzoquinone <=> 2-Octaprenyl-3-methyl-6-methoxy-1,4-benzoquinone. 2-Octaprenyl-6-methoxy-1,4-benzoquinone + S-Adenosyl-L-methionine <=> 2-Octaprenyl-3-methyl-6-methoxy-1,4-benzoquinone + S-Adenosyl-L-homocysteine (R04990). Catalysed by demethylmenaquinone methyltransferase / 2-methoxy-6-polyprenyl-1,4-benzoquinol methylase: ubiE.
* 2-Octaprenyl-3-methyl-5-hydroxy-6-methoxy-1,4-benzoquinone <=> Ubiquinone-8. 2-Octaprenyl-3-methyl-5-hydroxy-6-methoxy-1,4-benzoquinone + S-Adenosyl-L-methionine <=> Ubiquinone-8 + S-Adenosyl-L-homocysteine (R05614, EC 2.1.1.64). Catalysed by 2-polyprenyl-6-hydroxyphenyl methylase / 3-demethylubiquinone-9 3-methyltransferase: ubiG.
* Prephytoene diphosphate <=> all-trans-Phytoene + Diphosphate (R07270, EC 2.5.1.32). Catalysed by 15-cis-phytoene synthase: KW060_09590.
* Enzyme N6-(dihydrolipoyl)lysine + NAD+ <=> Enzyme N6-(lipoyl)lysine + NADH + H+ (R07618, EC 1.8.1.4). Catalysed by dihydrolipoyl dehydrogenase: KW060_04760, lpdA.

Other genes on the map:
* ppdK (KW060_02465): pyruvate, phosphate dikinase [K01006; EC 2.7.9.1]
* plsX (KW060_04055): phosphate acyltransferase PlsX [K03621; EC 2.3.1.274]

This pathway is Biosynthesis of secondary metabolites - Pseudemcibacter aquimaris.
KEGG pathway paqi01110

Modules complete in this genome:
* Valine/isoleucine biosynthesis, pyruvate => valine / 2-oxobutanoate => isoleucine (M00019)
* Cysteine biosynthesis, serine => cysteine (M00021)
* Shikimate pathway, phosphoenolpyruvate + erythrose-4P => chorismate (M00022)
* Tryptophan biosynthesis, chorismate => tryptophan (M00023)
* Threonine biosynthesis, aspartate => homoserine => threonine (M00018)
* Leucine biosynthesis, 2-oxoisovalerate => 2-oxoisocaproate (M00432)
* dTDP-L-Rha biosynthesis, Glc-1P => dTDP-L-Rha (M00793)
